Cardiolipin Biosynthesis CL(18:4(6Z,9Z,12Z,15Z)/20:5(5Z,8Z,11Z,14Z,17Z)/20:3(11Z,14Z,17Z)/22:5(4Z,7Z,10Z,13Z,16Z)) (SMP0220367)

Organism: Homo sapiens
Category: Metabolite Pathway / Metabolic

Summary
Cardiolipin (CL) is an important component of the inner mitochondrial membrane where it constitutes about 20% of the total lipid composition. It is essential for the optimal function of numerous enzymes that are involved in mitochondrial energy metabolism (Wikipedia). Cardiolipin biosynthesis occurs mainly in the mitochondria, but there also exists an alternative synthesis route for CDP-diacylglycerol that takes place in the endoplasmic reticulum. This second route may supplement this pathway. All membrane-localized enzymes are coloured dark green in the image. First, dihydroxyacetone phosphate (or glycerone phosphate) from glycolysis is used by the cytosolic enzyme glycerol-3-phosphate dehydrogenase [NAD(+)] to synthesize sn-glycerol 3-phosphate. Second, the mitochondrial outer membrane enzyme glycerol-3-phosphate acyltransferase esterifies an acyl-group to the sn-1 position of sn-glycerol 3-phosphate to form 1-acyl-sn-glycerol 3-phosphate (lysophosphatidic acid or LPA). Third, the enzyme 1-acyl-sn-glycerol-3-phosphate acyltransferase converts LPA into phosphatidic acid (PA or 1,2-diacyl-sn-glycerol 3-phosphate) by esterifying an acyl-group to the sn-2 position of the glycerol backbone. PA is then transferred to the inner mitochondrial membrane to continue cardiolipin synthesis. Fourth, magnesium-dependent phosphatidate cytidylyltransferase catalyzes the conversion of PA into CDP-diacylglycerol. Fifth, CDP-diacylglycerol--glycerol-3-phosphate 3-phosphatidyltransferase synthesizes phosphatidylglycerophosphate (PGP). Sixth, phosphatidylglycerophosphatase and protein-tyrosine phosphatase dephosphorylates PGP to form phosphatidylglycerol (PG). Last, cardiolipin synthase catalyzes the synthesis of cardiolipin by transferring a phosphatidyl group from a second CDP-diacylglycerol to PG. It requires a divalent metal cation cofactor.

Reactions among these elements
1. Dihydroxyacetone phosphate + NADH => Glycerol 3-phosphate + NAD; enzyme: Glycerol-3-phosphate dehydrogenase [NAD(+)], cytoplasmic (GPD1)
2. Stearidonoyl-CoA + Glycerol 3-phosphate => Coenzyme A + LysoPA(18:4(6Z,9Z,12Z,15Z)/0:0); enzyme: Glycerol-3-phosphate acyltransferase (GPAM)
3. LysoPA(18:4(6Z,9Z,12Z,15Z)/0:0) + Eicosapentaenoyl-CoA => Coenzyme A + PA(18:4(6Z,9Z,12Z,15Z)/20:5(5Z,8Z,11Z,14Z,17Z)); enzyme: 1-Acyl-sn-glycerol-3-phosphate acyltransferase epsilon

Proteins
Glycerol-3-phosphate dehydrogenase [NAD(+)], cytoplasmic (GPD1, P21695); 1-Acyl-sn-glycerol-3-phosphate acyltransferase epsilon (AGPAT5, Q9NUQ2); Phosphatidate cytidylyltransferase 2 (CDS2, O95674); CDP-diacylglycerol--glycerol-3-phosphate 3-phosphatidyltransferase, mitochondrial (PGS1, Q32NB8); Phosphatidylglycerophosphatase and protein-tyrosine phosphatase 1 (PTPMT1, Q8WUK0); Cardiolipin synthase (CRLS1, Q9UJA2); Glycerol-3-phosphate acyltransferase

Genes in the diagram
GPAM

Metabolites
Coenzyme A; Cytidine monophosphate; Cytidine triphosphate; Dihydroxyacetone phosphate; Eicosapentaenoyl-CoA; Glycerol 3-phosphate; Hydrogen Ion; LysoPA(18:4(6Z,9Z,12Z,15Z)/0:0); NAD; NADH; PA(18:4(6Z,9Z,12Z,15Z)/20:5(5Z,8Z,11Z,14Z,17Z)); PG(16:0/16:0); Phosphate; Pyrophosphate; Stearidonoyl-CoA; Water

References
PMID 16678169, PMID 21173190, PMID 22409430, PMID 18238778, PMID 16460752, PMID 24549054, PMID 7772607, PMID 14702039, PMID 17974005